Pyrimidine metabolism - Nocardioides sp. L-11A
KEGG pathway nocd00240
Organism: Nocardioides sp. L-11A (Prokaryotes > Bacteria > Actinomycetota > Nocardioides)
Genes are placed on KEGG's reference pathway by orthology. The organism may not use every step.
Class: Metabolism > Nucleotide metabolism

Pyrimidine ribonucleotide biosynthesis, UMP => UDP/UTP,CDP/CTP (module M00052, complete in this genome)
1) UMP <=> UDP. ATP + UMP <=> ADP + UDP (R00158, EC 2.7.4.22). Catalysed by uridylate kinase: pyrH (QJ852_10125).
2) UDP <=> UTP. ATP + UDP <=> ADP + UTP (R00156, EC 2.7.4.6). Catalysed by nucleoside-diphosphate kinase: ndk (QJ852_08680).
3) UTP => CTP. ATP + UTP + Ammonia <=> ADP + Orthophosphate + CTP (R00571, EC 6.3.4.2). Catalysed by CTP synthase: QJ852_14810. Alternatively: ATP + UTP + L-Glutamine + H2O <=> ADP + Orthophosphate + CTP + L-Glutamate (R00573, EC 6.3.4.2). Catalysed by CTP synthase: QJ852_14810.
4) CTP <=> CDP. ATP + CDP <=> ADP + CTP (R00570, EC 2.7.4.6). Catalysed by nucleoside-diphosphate kinase: ndk.

De novo pyrimidine biosynthesis, glutamine (+ PRPP) => UMP (module M00051, partly present)
1) L-Glutamine => Carbamoyl phosphate. 2 ATP + L-Glutamine + HCO3- + H2O <=> 2 ADP + Orthophosphate + L-Glutamate + Carbamoyl phosphate (R00575, EC 6.3.5.5). Catalysed by carbamoyl-phosphate synthase large subunit: carB (QJ852_14650); carbamoyl-phosphate synthase small subunit: carA (QJ852_14655).
2) Carbamoyl phosphate => N-Carbamoyl-L-aspartate. Carbamoyl phosphate + L-Aspartate <=> Orthophosphate + N-Carbamoyl-L-aspartate (R01397, EC 2.1.3.2). Catalysed by aspartate carbamoyltransferase catalytic subunit: QJ852_14665.
3) N-Carbamoyl-L-aspartate <=> (S)-Dihydroorotate. (S)-Dihydroorotate + H2O <=> N-Carbamoyl-L-aspartate (R01993, EC 3.5.2.3). Catalysed by dihydroorotase: QJ852_02605, QJ852_14660.
4) (S)-Dihydroorotate <=> Orotate. (S)-Dihydroorotate + Quinone <=> Orotate + Hydroquinone (R01868, EC 1.3.5.2). Catalysed by dihydroorotate dehydrogenase: QJ852_14645.
5) Orotate + 5-Phospho-alpha-D-ribose 1-diphosphate <=> Orotidine 5'-phosphate. Orotidine 5'-phosphate + Diphosphate <=> Orotate + 5-Phospho-alpha-D-ribose 1-diphosphate (R01870, EC 2.4.2.10). Catalysed by orotate phosphoribosyltransferase: pyrE (QJ852_03775).
6) Orotidine 5'-phosphate => UMP. Orotidine 5'-phosphate <=> UMP + CO2 (R00965, EC 4.1.1.23). Catalysed by orotidine-5'-phosphate decarboxylase: pyrF (QJ852_14635).

Pyrimidine deoxyribonucleotide biosynthesis, UDP => dTTP (module M00938, partly present)
1) UDP => dUDP. dUDP + Thioredoxin disulfide + H2O <=> Thioredoxin + UDP (R02018, EC 1.17.4.1). Catalysed by ribonucleoside-diphosphate reductase alpha chain: QJ852_05740.
2) dUDP <=> dUTP. ATP + dUDP <=> ADP + dUTP (R02331, EC 2.7.4.6). Catalysed by nucleoside-diphosphate kinase: ndk.
3) dUTP => dUMP. dUTP + H2O <=> dUMP + Diphosphate (R02100, EC 3.6.1.23). Catalysed by dUTP diphosphatase: dut (QJ852_15505).
4) dUMP => dTMP. dUMP + 5,10-Methylenetetrahydrofolate <=> Dihydrofolate + dTMP (R02101, EC 2.1.1.45). Catalysed by thymidylate synthase: QJ852_12465.
5) dTMP => dTDP. ATP + dTMP <=> ADP + dTDP (R02094, EC 2.7.4.9). Catalysed by dTMP kinase: tmk (QJ852_01650).
6) dTDP <=> dTTP. ATP + dTDP <=> ADP + dTTP (R02093, EC 2.7.4.6). Catalysed by nucleoside-diphosphate kinase: ndk.

Pyrimidine degradation, uracil => beta-alanine, thymine => 3-aminoisobutanoate (module M00046, partly present)
1) Uracil <=> 5,6-Dihydrouracil. Reaction R00978 or R00977. No gene is listed for this step.
2) 5,6-Dihydrouracil <=> 3-Ureidopropionate. 5,6-Dihydrouracil + H2O <=> 3-Ureidopropionate (R02269, EC 3.5.2.2). Catalysed by dihydropyrimidinase: QJ852_02510, QJ852_21705, QJ852_21975.
3) 3-Ureidopropionate => beta-Alanine. 3-Ureidopropionate + H2O <=> beta-Alanine + CO2 + Ammonia (R00905, EC 3.5.1.6). Catalysed by beta-ureidopropionase: QJ852_21655, QJ852_21710, QJ852_21960; beta-ureidopropionase / N-carbamoyl-L-amino-acid hydrolase: QJ852_12640.
4) New starting compound: Thymine <=> (R)-5,6-Dihydrothymine. Reaction R01415 or R11026. No gene is listed for this step.
5) (R)-5,6-Dihydrothymine <=> (R)-3-Ureidoisobutyrate. (R)-5,6-Dihydrothymine + H2O <=> (R)-3-Ureidoisobutyrate (R03055, EC 3.5.2.2). Catalysed by dihydropyrimidinase: QJ852_02510, QJ852_21705, QJ852_21975.
6) (R)-3-Ureidoisobutyrate => (R)-3-Amino-2-methylpropanoate. (R)-3-Ureidoisobutyrate + H2O <=> (R)-3-Amino-2-methylpropanoate + CO2 + Ammonia (R04666, EC 3.5.1.6). Catalysed by beta-ureidopropionase: QJ852_21655, QJ852_21710, QJ852_21960; beta-ureidopropionase / N-carbamoyl-L-amino-acid hydrolase: QJ852_12640.

Deoxyribonucleotide biosynthesis, ADP/GDP/CDP/UDP => dATP/dGTP/dCTP/dUTP (module M00053, partly present)
1) ADP => dADP. dADP + Thioredoxin disulfide + H2O <=> Thioredoxin + ADP (R02017, EC 1.17.4.1). Catalysed by ribonucleoside-diphosphate reductase alpha chain: QJ852_05740.
2) dADP => dATP. ATP + dADP <=> ADP + dATP (R01137, EC 2.7.4.6). Catalysed by nucleoside-diphosphate kinase: ndk.
3) New starting compound: GDP => dGDP. dGDP + Thioredoxin disulfide + H2O <=> GDP + Thioredoxin (R02019, EC 1.17.4.1). Catalysed by ribonucleoside-diphosphate reductase alpha chain: QJ852_05740.
4) dGDP => dGTP. ATP + dGDP <=> ADP + dGTP (R01857, EC 2.7.4.6). Catalysed by nucleoside-diphosphate kinase: ndk.
5) New starting compound: CDP => dCDP. dCDP + Thioredoxin disulfide + H2O <=> Thioredoxin + CDP (R02024, EC 1.17.4.1). Catalysed by ribonucleoside-diphosphate reductase alpha chain: QJ852_05740.
6) dCDP <=> dCTP. ATP + dCDP <=> ADP + dCTP (R02326, EC 2.7.4.6). Catalysed by nucleoside-diphosphate kinase: ndk.
7) New starting compound: UDP => dUDP. Reaction R02018 (QJ852_05740), as in step 1 of module M00938.
8) dUDP <=> dUTP. Reaction R02331 (ndk), as in step 2 of module M00938.

Further reactions
* Uracil => UMP. UMP + Diphosphate <=> Uracil + 5-Phospho-alpha-D-ribose 1-diphosphate (R00966, EC 2.4.2.9). Catalysed by uracil phosphoribosyltransferase: upp (QJ852_02655); pyrimidine operon attenuation protein / uracil phosphoribosyltransferase: pyrR (QJ852_14670).
* UMP => Uridine. UMP + H2O <=> Uridine + Orthophosphate (R00963, EC 3.1.3.5). Catalysed by 5'-nucleotidase: QJ852_12520.
* Uridine => UMP. ATP + Uridine <=> ADP + UMP (R00964, EC 2.7.1.48). Catalysed by uridine kinase: QJ852_07720.
* Barbiturate <=> 3-Oxo-3-ureidopropanoate. Barbiturate + H2O <=> 3-Oxo-3-ureidopropanoate (R02139, EC 3.5.2.1). Catalysed by barbiturase: QJ852_07285.
* Uridine => UMP. UTP + Uridine <=> UDP + UMP (R00967). Catalysed by uridine kinase: QJ852_07720.
* Uridine => UMP. GTP + Uridine <=> GDP + UMP (R00968, EC 2.7.1.48). Catalysed by uridine kinase: QJ852_07720.
* Uridine => UMP. ITP + Uridine <=> IDP + UMP (R00970). Catalysed by uridine kinase: QJ852_07720.
* Uridine <=> Uracil. Uridine + Orthophosphate <=> Uracil + alpha-D-Ribose 1-phosphate (R01876, EC 2.4.2.2). Catalysed by purine/pyrimidine-nucleoside phosphorylase: QJ852_05785.
* Uridine => UMP. dGTP + Uridine <=> dGDP + UMP (R01880). Catalysed by uridine kinase: QJ852_07720.
* Uridine => UMP. dTTP + Uridine <=> dTDP + UMP (R02097). Catalysed by uridine kinase: QJ852_07720.
* Uridine => UMP. dCTP + Uridine <=> dCDP + UMP (R02327). Catalysed by uridine kinase: QJ852_07720.
* Uridine => UMP. dUTP + Uridine <=> dUDP + UMP (R02332). Catalysed by uridine kinase: QJ852_07720.
* 5-Methylbarbiturate <=> 3-Oxo-3-ureidoisobutyrate. 5-Methylbarbiturate + H2O <=> 3-Oxo-3-ureidoisobutyrate (R10777, EC 3.5.2.1). Catalysed by barbiturase: QJ852_07285.
* dUMP => dUDP. ATP + dUMP <=> ADP + dUDP (R02098, EC 2.7.4.9). Catalysed by dTMP kinase: tmk.
* dUMP => Deoxyuridine. dUMP + H2O <=> Deoxyuridine + Orthophosphate (R02102, EC 3.1.3.5). Catalysed by 5'-nucleotidase: QJ852_12520.
* Deoxyuridine => dUMP. ATP + Deoxyuridine <=> ADP + dUMP (R02099, EC 2.7.1.21). Catalysed by thymidine kinase: QJ852_11865.
* Deoxyuridine <=> Uracil. Deoxyuridine + Orthophosphate <=> Uracil + 2-Deoxy-D-ribose 1-phosphate (R02484, EC 2.4.2.4). Catalysed by thymidine phosphorylase: QJ852_07210.
* dTMP => Thymidine. dTMP + H2O <=> Thymidine + Orthophosphate (R01569, EC 3.1.3.5). Catalysed by 5'-nucleotidase: QJ852_12520.
* Thymidine => dTMP. ATP + Thymidine <=> ADP + dTMP (R01567, EC 2.7.1.21). Catalysed by thymidine kinase: QJ852_11865.
* Thymidine <=> Thymine + 2-Deoxy-D-ribose 1-phosphate. Thymidine + Orthophosphate <=> Thymine + 2-Deoxy-D-ribose 1-phosphate (R01570, EC 2.4.2.2, 2.4.2.4). Catalysed by thymidine phosphorylase: QJ852_07210; purine/pyrimidine-nucleoside phosphorylase: QJ852_05785.
* dTTP => dTMP. dTTP + H2O <=> dTMP + Diphosphate (R11323, EC 3.6.1.-). Catalysed by nucleoside triphosphate pyrophosphatase: QJ852_08155.
* UTP => UMP. UTP + H2O <=> UMP + Diphosphate (R00662, EC 3.6.1.-). Catalysed by nucleoside triphosphate pyrophosphatase: QJ852_08155.
* CTP => CMP. CTP + H2O <=> CMP + Diphosphate (R00515, EC 3.6.1.-). Catalysed by nucleoside triphosphate pyrophosphatase: QJ852_08155.
* Cytosine => Uracil. Cytosine + H2O <=> Uracil + Ammonia (R00974, EC 3.5.4.1). Catalysed by cytosine/creatinine deaminase: QJ852_01835, QJ852_01935; cytosine/creatinine deaminase: QJ852_04065.
* Cytosine <=> Cytidine. Cytidine + Orthophosphate <=> Cytosine + alpha-D-Ribose 1-phosphate (R02296, EC 2.4.2.2). Catalysed by purine/pyrimidine-nucleoside phosphorylase: QJ852_05785.
* Cytidine => CMP. ATP + Cytidine <=> ADP + CMP (R00513, EC 2.7.1.48). Catalysed by uridine kinase: QJ852_07720.
* CMP => Cytidine. CMP + H2O <=> Cytidine + Orthophosphate (R00511, EC 3.1.3.5). Catalysed by 5'-nucleotidase: QJ852_12520.
* Cytidine => CMP. UTP + Cytidine <=> UDP + CMP (R00516). Catalysed by uridine kinase: QJ852_07720.
* CMP <=> CDP. ATP + CMP <=> ADP + CDP (R00512, EC 2.7.4.25). Catalysed by CMP/dCMP kinase: cmk (QJ852_14745).
* dCMP => Deoxycytidine. dCMP + H2O <=> Deoxycytidine + Orthophosphate (R01664, EC 3.1.3.5). Catalysed by 5'-nucleotidase: QJ852_12520.
* dCMP <=> dCDP. ATP + dCMP <=> ADP + dCDP (R01665, EC 2.7.4.25). Catalysed by CMP/dCMP kinase: cmk.
* 2'-Deoxy-5-hydroxymethylcytidine-5'-diphosphate => 2'-Deoxy-5-hydroxymethylcytidine-5'-triphosphate. 2'-Deoxy-5-hydroxymethylcytidine-5'-diphosphate + ATP <=> 2'-Deoxy-5-hydroxymethylcytidine-5'-triphosphate + ADP (R00139, EC 2.7.4.6). Catalysed by nucleoside-diphosphate kinase: ndk.
* Deoxycytidine => Deoxyuridine. Deoxycytidine + H2O <=> Deoxyuridine + Ammonia (R02485, EC 3.5.4.5). Catalysed by cytidine deaminase: QJ852_07205.
* dCTP => dUTP. dCTP + H2O <=> dUTP + Ammonia (R02325, EC 3.5.4.13). Catalysed by dCTP deaminase: dcd (QJ852_03220).
* Cytidine => CMP. GTP + Cytidine <=> GDP + CMP (R00517, EC 2.7.1.48). Catalysed by uridine kinase: QJ852_07720.
* Cytidine => CMP. dATP + Cytidine <=> dADP + CMP (R01548). Catalysed by uridine kinase: QJ852_07720.
* Cytidine => Uridine. Cytidine + H2O <=> Uridine + Ammonia (R01878, EC 3.5.4.5). Catalysed by cytidine deaminase: QJ852_07205.
* Cytidine => CMP. dGTP + Cytidine <=> dGDP + CMP (R02091). Catalysed by uridine kinase: QJ852_07720.
* Cytidine => CMP. dCTP + Cytidine <=> dCDP + CMP (R02371). Catalysed by uridine kinase: QJ852_07720.
* Cytidine => CMP. dUTP + Cytidine <=> dUDP + CMP (R02372). Catalysed by uridine kinase: QJ852_07720.
* 5-Methylcytosine => Thymine. 5-Methylcytosine + H2O <=> Thymine + Ammonia (R01411, EC 3.5.4.1). Catalysed by cytosine/creatinine deaminase: QJ852_01835, QJ852_01935; cytosine/creatinine deaminase: QJ852_04065.

Modules complete in this genome
* Pyrimidine ribonucleotide biosynthesis, UMP => UDP/UTP,CDP/CTP (M00052)
